Pyruvate metabolism in Saccharomyces cerevisiae S288C
Subsystem of The Consensus Genome-Scale Metabolic Model of Yeast (hongzhonglu/digital_cell_course), a genome-scale metabolic model of Saccharomyces cerevisiae S288C. It holds 12 reactions and 16 genes.

1. acetyl-CoA synthetase, EC 6.2.1.1
   acetate + ATP + CoA -> acetyl-CoA + AMP + diphosphate  (cytoplasm)
   Genes: ACS1 or ACS2
   Evidence: PMID 8910545

2. malate synthase, EC 2.3.3.9
   acetyl-CoA + glyoxylate + H2O -> (S)-malate + CoA + H+  (cytoplasm)
   Genes: DAL7 or MLS1

3. acetyl-CoA synthetase nuclear, EC 6.2.1.1
   acetate + ATP + CoA -> acetyl-CoA + AMP + diphosphate  (nucleus)
   Genes: ACS2
   Evidence: PMID 16857587

4. homocitrate synthase, EC 2.3.3.14
   2-oxoglutarate + acetyl-CoA + H2O -> CoA + H+ + homocitrate  (nucleus)
   Genes: LYS21 or LYS20
   Note: MetaNetX ID curated (PR #220)

5. aldehyde dehydrogenase (acetylaldehyde, NADP), EC 1.2.1.5
   acetaldehyde + H2O + NADP(+) -> acetate + 2 H+ + NADPH  (mitochondrion)
   Genes: ALD5 or ALD4
   Evidence: PMID 15256563

6. L-lactaldehyde:NADP+ 1-oxidoreductase, EC 1.1.1.-, 1.1.1.21, 1.1.1.265, 1.1.1.283
   H+ + methylglyoxal + NADPH -> (S)-lactaldehyde + NADP(+)  (cytoplasm)
   Genes: GRE3 or GRE2
   Evidence: PMID 12722185

7. lactoylglutathione lyase, EC 4.4.1.5
   glutathione + methylglyoxal -> (R)-S-lactoylglutathione  (cytoplasm)
   Genes: GLO1

8. malic enzyme (NAD), EC 1.1.1.38
   (S)-malate + NAD -> CO2 + NADH + pyruvate  (mitochondrion)
   Genes: MAE1
   Evidence: PMID 9603875, 15491864, 22851014

9. (R)-2-hydroxyglutarate:pyruvate oxidoreductase, EC 1.1.99.40
   pyruvate + 2-hydroxyglutarate -> (R)-lactate + 2-oxoglutarate  (mitochondrion)
   Genes: DLD2 or DLD3

10. homocitrate synthase, EC 2.3.3.14
   2-oxoglutarate + acetyl-CoA + H2O -> CoA + H+ + homocitrate  (mitochondrion)
   Genes: LYS21 or LYS20
   Note: MetaNetX ID curated (PR #220)

11. malic enzyme (NADP), EC 1.1.1.38
   (S)-malate + NADP(+) -> CO2 + NADPH + pyruvate  (mitochondrion)
   Genes: MAE1
   Evidence: PMID 9603875, 15491864, 22851014

12. pyruvate carboxylase, EC 6.4.1.1
   ATP + bicarbonate + pyruvate -> ADP + H+ + oxaloacetate + phosphate  (cytoplasm)
   Genes: PYC2 or PYC1

Genes: ACS1, ACS2, ALD5, ALD4, LYS21, LYS20, GRE3, GRE2, GLO1, DAL7, MLS1, MAE1, PYC2, PYC1, DLD2, DLD3